iCN1361 (SBRCNottingham/CnecatorGSM): Threonine and Lysine Metabolism
Organism: Cupriavidus necator H16
8 reactions and 10 genes.
The model file names no subsystems; reactions are grouped by the subsystem or pathway that their identifiers have in BiGG, VMH, KEGG or MetaCyc, so a group may be only a fragment of its pathway.

reaction | equation | compartment | EC | gene rule | PMID
ASPARTATEKIN-RXN | ATP + L-aspartate ⇌ ADP + L-aspartyl-4-phosphate | cytosol | 2.7.2.4 | lysC | -
RXN-7790 | 2-oxobutanoate + coenzyme A + NAD+ → CO2 + NADH + propanoyl-CoA | cytosol | 1.2.1.25 | - | -
DIAMINOPIMDECARB-RXN | meso-diaminopimelate + H+ ⇌ CO2 + L-lysine | cytosol | 4.1.1.20 | lysA or lysA2 | -
TETHYDPICSUCC-RXN | (S)-2,3,4,5-tetrahydrodipicolinate + succinyl-CoA + H2O ⇌ coenzyme A + N-succinyl-2-amino-6-ketopimelate | cytosol | 2.3.1.117 | dapD | -
SUCCINYLDIAMINOPIMTRANS-RXN | L-glutamate + N-succinyl-2-amino-6-ketopimelate → 2-oxoglutarate + N-succinyl-L,L-2,6-diaminopimelate | cytosol | 2.6.1.17 | h16_A2065 or argD | -
SUCCDIAMINOPIMDESUCC-RXN | N-succinyl-L,L-2,6-diaminopimelate + H2O ⇌ L,L-diaminopimelate + succinate | cytosol | 3.5.1.18 | dapE | -
DIAMINOPIMEPIM-RXN | L,L-diaminopimelate ⇌ meso-diaminopimelate | cytosol | 5.1.1.7 | dapF | -
THRESYN-RXN | O-phospho-L-homoserine + H2O ⇌ phosphate + L-threonine | cytosol | 4.2.3.1 | thrC or h16_B0301 | -